Transport in Saccharomyces cerevisiae S288C (part 4 of 9)
Subsystem of ecYeast9-basic (HanhanXioyoge/ECOMAP), a genome-scale metabolic model of Saccharomyces cerevisiae S288C. It holds 1608 reactions and 286 genes.
The model file names no subsystems; reactions are grouped by the subsystem or pathway that their identifiers have in BiGG, VMH, KEGG or MetaCyc, so a group may be only a fragment of its pathway.

631. inositolphosphotransferase (PI (1-18:0, 2-16:1) MIPC-D (C26)) (r_3422), EC 2.-.-.-
   mannosylinositol phosphorylceramide D (C26) [Golgi] + 1-phosphatidyl-1D-myo-inositol (1-18:0, 2-16:1) [Golgi membrane] -> inositol phosphomannosylinositol phosphoceramide D (C26) [Golgi] + diglyceride (1-18:0, 2-16:1) [Golgi membrane]
   Genes: IPT1 [YDR072C]

632. IPC synthase (PI (1-18:0, 2-16:1) ceramide-1 (C24)) (r_3430), EC 2.-.-.-
   ceramide-1 (C24) [Golgi] + 1-phosphatidyl-1D-myo-inositol (1-18:0, 2-16:1) [Golgi membrane] -> inositol-P-ceramide A (C24) [Golgi] + diglyceride (1-18:0, 2-16:1) [Golgi membrane]
   Genes: KEI1 [YDR367W] and AUR1 [YKL004W]

633. IPC synthase (PI (1-18:0, 2-16:1) ceramide-1 (C26)) (r_3438), EC 2.-.-.-
   ceramide-1 (C26) [Golgi] + 1-phosphatidyl-1D-myo-inositol (1-18:0, 2-16:1) [Golgi membrane] -> inositol-P-ceramide A (C26) [Golgi] + diglyceride (1-18:0, 2-16:1) [Golgi membrane]
   Genes: KEI1 [YDR367W] and AUR1 [YKL004W]

634. IPC synthase (PI (1-18:0, 2-16:1) ceramide-2 (C24)) (r_3462), EC 2.-.-.-
   ceramide-2 (C24) [Golgi] + 1-phosphatidyl-1D-myo-inositol (1-18:0, 2-16:1) [Golgi membrane] -> inositol-P-ceramide B (C24) [Golgi] + diglyceride (1-18:0, 2-16:1) [Golgi membrane]
   Genes: KEI1 [YDR367W] and AUR1 [YKL004W]

635. IPC synthase (PI (1-18:0, 2-16:1) ceramide-2 (C26)) (r_3470), EC 2.-.-.-
   ceramide-2 (C26) [Golgi] + 1-phosphatidyl-1D-myo-inositol (1-18:0, 2-16:1) [Golgi membrane] -> inositol-P-ceramide B (C26) [Golgi] + diglyceride (1-18:0, 2-16:1) [Golgi membrane]
   Genes: KEI1 [YDR367W] and AUR1 [YKL004W]

636. IPC synthase (PI (1-18:0, 2-16:1) ceramide-4 (C24)) (r_3494), EC 2.-.-.-
   ceramide-4 (C24) [Golgi] + 1-phosphatidyl-1D-myo-inositol (1-18:0, 2-16:1) [Golgi membrane] -> inositol-P-ceramide D (C24) [Golgi] + diglyceride (1-18:0, 2-16:1) [Golgi membrane]
   Genes: KEI1 [YDR367W] and AUR1 [YKL004W]

637. IPC synthase (PI (1-18:0, 2-16:1) ceramide-4 (C26)) (r_3502), EC 2.-.-.-
   ceramide-4 (C26) [Golgi] + 1-phosphatidyl-1D-myo-inositol (1-18:0, 2-16:1) [Golgi membrane] -> inositol-P-ceramide D (C26) [Golgi] + diglyceride (1-18:0, 2-16:1) [Golgi membrane]
   Genes: KEI1 [YDR367W] and AUR1 [YKL004W]

638. 1-phosphatidyl-1D-myo-inositol (1-18:0, 2-16:1) transport, ER membrane-vacuolar membrane (r_3839)
   1-phosphatidyl-1D-myo-inositol (1-18:0, 2-16:1) [endoplasmic reticulum membrane] <-> 1-phosphatidyl-1D-myo-inositol (1-18:0, 2-16:1) [vacuolar membrane]

639. 1-phosphatidyl-1D-myo-inositol (1-18:0, 2-16:1) transport, ER membrane-cell envelope (r_3871)
   1-phosphatidyl-1D-myo-inositol (1-18:0, 2-16:1) [endoplasmic reticulum membrane] <-> 1-phosphatidyl-1D-myo-inositol (1-18:0, 2-16:1) [cell envelope]

640. 1-phosphatidyl-1D-myo-inositol (1-18:0, 2-16:1) transport, ER membrane-nucleus (r_3931)
   1-phosphatidyl-1D-myo-inositol (1-18:0, 2-16:1) [endoplasmic reticulum membrane] <-> 1-phosphatidyl-1D-myo-inositol (1-18:0, 2-16:1) [nucleus]

641. 1-phosphatidyl-1D-myo-inositol (1-18:1, 2-16:1) transport, cytoplasm-ER membrane (r_3565)
   1-phosphatidyl-1D-myo-inositol (1-18:1, 2-16:1) [cytoplasm] <-> 1-phosphatidyl-1D-myo-inositol (1-18:1, 2-16:1) [endoplasmic reticulum membrane]

642. 1-phosphatidyl-1D-myo-inositol (1-18:1, 2-16:1) transport, ER membrane-Golgi membrane (r_3808)
   1-phosphatidyl-1D-myo-inositol (1-18:1, 2-16:1) [endoplasmic reticulum membrane] <-> 1-phosphatidyl-1D-myo-inositol (1-18:1, 2-16:1) [Golgi membrane]

643. inositolphosphotransferase (PI (1-18:1, 2-16:1) MIPC-A (C24)) (r_3351), EC 2.-.-.-
   mannosylinositol phosphorylceramide A (C24) [Golgi] + 1-phosphatidyl-1D-myo-inositol (1-18:1, 2-16:1) [Golgi membrane] -> inositol phosphomannosylinositol phosphoceramide A (C24) [Golgi] + diglyceride (1-18:1, 2-16:1) [Golgi membrane]
   Genes: IPT1 [YDR072C]

644. inositolphosphotransferase (PI (1-18:1, 2-16:1) MIPC-A (C26)) (r_3359), EC 2.-.-.-
   mannosylinositol phosphorylceramide A (C26) [Golgi] + 1-phosphatidyl-1D-myo-inositol (1-18:1, 2-16:1) [Golgi membrane] -> inositol phosphomannosylinositol phosphoceramide A (C26) [Golgi] + diglyceride (1-18:1, 2-16:1) [Golgi membrane]
   Genes: IPT1 [YDR072C]

645. inositolphosphotransferase (PI (1-18:1, 2-16:1) MIPC-B' (C24)) (r_3367), EC 2.-.-.-
   mannosylinositol phosphorylceramide B' (C24) [Golgi] + 1-phosphatidyl-1D-myo-inositol (1-18:1, 2-16:1) [Golgi membrane] -> inositol phosphomannosylinositol phosphoceramide B' (C24) [Golgi] + diglyceride (1-18:1, 2-16:1) [Golgi membrane]
   Genes: IPT1 [YDR072C]

646. inositolphosphotransferase (PI (1-18:1, 2-16:1) MIPC-B' (C26)) (r_3375), EC 2.-.-.-
   mannosylinositol phosphorylceramide B' (C26) [Golgi] + 1-phosphatidyl-1D-myo-inositol (1-18:1, 2-16:1) [Golgi membrane] -> inositol phosphomannosylinositol phosphoceramide B' (C26) [Golgi] + diglyceride (1-18:1, 2-16:1) [Golgi membrane]
   Genes: IPT1 [YDR072C]

647. inositolphosphotransferase (PI (1-18:1, 2-16:1) MIPC-B (C24)) (r_3383), EC 2.-.-.-
   mannosylinositol phosphorylceramide B (C24) [Golgi] + 1-phosphatidyl-1D-myo-inositol (1-18:1, 2-16:1) [Golgi membrane] -> inositol phosphomannosylinositol phosphoceramide B (C24) [Golgi] + diglyceride (1-18:1, 2-16:1) [Golgi membrane]
   Genes: IPT1 [YDR072C]

648. inositolphosphotransferase (PI (1-18:1, 2-16:1) MIPC-B (C26)) (r_3391), EC 2.-.-.-
   mannosylinositol phosphorylceramide B (C26) [Golgi] + 1-phosphatidyl-1D-myo-inositol (1-18:1, 2-16:1) [Golgi membrane] -> inositol phosphomannosylinositol phosphoceramide B (C26) [Golgi] + diglyceride (1-18:1, 2-16:1) [Golgi membrane]
   Genes: IPT1 [YDR072C]

649. inositolphosphotransferase (PI (1-18:1, 2-16:1) MIPC-C (C24)) (r_3399), EC 2.-.-.-
   mannosylinositol phosphorylceramide C (C24) [Golgi] + 1-phosphatidyl-1D-myo-inositol (1-18:1, 2-16:1) [Golgi membrane] -> inositol phosphomannosylinositol phosphoceramide C (C24) [Golgi] + diglyceride (1-18:1, 2-16:1) [Golgi membrane]
   Genes: IPT1 [YDR072C]

650. inositolphosphotransferase (PI (1-18:1, 2-16:1) MIPC-C (C26)) (r_3407), EC 2.-.-.-
   mannosylinositol phosphorylceramide C (C26) [Golgi] + 1-phosphatidyl-1D-myo-inositol (1-18:1, 2-16:1) [Golgi membrane] -> inositol phosphomannosylinositol phosphoceramide C (C26) [Golgi] + diglyceride (1-18:1, 2-16:1) [Golgi membrane]
   Genes: IPT1 [YDR072C]

651. inositolphosphotransferase (PI (1-18:1, 2-16:1) MIPC-D (C24)) (r_3415), EC 2.-.-.-
   mannosylinositol phosphorylceramide D (C24) [Golgi] + 1-phosphatidyl-1D-myo-inositol (1-18:1, 2-16:1) [Golgi membrane] -> inositol phosphomannosylinositol phosphoceramide D (C24) [Golgi] + diglyceride (1-18:1, 2-16:1) [Golgi membrane]
   Genes: IPT1 [YDR072C]

652. inositolphosphotransferase (PI (1-18:1, 2-16:1) MIPC-D (C26)) (r_3423), EC 2.-.-.-
   mannosylinositol phosphorylceramide D (C26) [Golgi] + 1-phosphatidyl-1D-myo-inositol (1-18:1, 2-16:1) [Golgi membrane] -> inositol phosphomannosylinositol phosphoceramide D (C26) [Golgi] + diglyceride (1-18:1, 2-16:1) [Golgi membrane]
   Genes: IPT1 [YDR072C]

653. IPC synthase (PI (1-18:1, 2-16:1) ceramide-1 (C24)) (r_3431), EC 2.-.-.-
   ceramide-1 (C24) [Golgi] + 1-phosphatidyl-1D-myo-inositol (1-18:1, 2-16:1) [Golgi membrane] -> inositol-P-ceramide A (C24) [Golgi] + diglyceride (1-18:1, 2-16:1) [Golgi membrane]
   Genes: KEI1 [YDR367W] and AUR1 [YKL004W]

654. IPC synthase (PI (1-18:1, 2-16:1) ceramide-1 (C26)) (r_3439), EC 2.-.-.-
   ceramide-1 (C26) [Golgi] + 1-phosphatidyl-1D-myo-inositol (1-18:1, 2-16:1) [Golgi membrane] -> inositol-P-ceramide A (C26) [Golgi] + diglyceride (1-18:1, 2-16:1) [Golgi membrane]
   Genes: KEI1 [YDR367W] and AUR1 [YKL004W]

655. IPC synthase (PI (1-18:1, 2-16:1) ceramide-2 (C24)) (r_3463), EC 2.-.-.-
   ceramide-2 (C24) [Golgi] + 1-phosphatidyl-1D-myo-inositol (1-18:1, 2-16:1) [Golgi membrane] -> inositol-P-ceramide B (C24) [Golgi] + diglyceride (1-18:1, 2-16:1) [Golgi membrane]
   Genes: KEI1 [YDR367W] and AUR1 [YKL004W]

656. IPC synthase (PI (1-18:1, 2-16:1) ceramide-2 (C26)) (r_3471), EC 2.-.-.-
   ceramide-2 (C26) [Golgi] + 1-phosphatidyl-1D-myo-inositol (1-18:1, 2-16:1) [Golgi membrane] -> inositol-P-ceramide B (C26) [Golgi] + diglyceride (1-18:1, 2-16:1) [Golgi membrane]
   Genes: KEI1 [YDR367W] and AUR1 [YKL004W]

657. IPC synthase (PI (1-18:1, 2-16:1) ceramide-4 (C24)) (r_3495), EC 2.-.-.-
   ceramide-4 (C24) [Golgi] + 1-phosphatidyl-1D-myo-inositol (1-18:1, 2-16:1) [Golgi membrane] -> inositol-P-ceramide D (C24) [Golgi] + diglyceride (1-18:1, 2-16:1) [Golgi membrane]
   Genes: KEI1 [YDR367W] and AUR1 [YKL004W]

658. IPC synthase (PI (1-18:1, 2-16:1) ceramide-4 (C26)) (r_3503), EC 2.-.-.-
   ceramide-4 (C26) [Golgi] + 1-phosphatidyl-1D-myo-inositol (1-18:1, 2-16:1) [Golgi membrane] -> inositol-P-ceramide D (C26) [Golgi] + diglyceride (1-18:1, 2-16:1) [Golgi membrane]
   Genes: KEI1 [YDR367W] and AUR1 [YKL004W]

659. 1-phosphatidyl-1D-myo-inositol (1-18:1, 2-16:1) transport, ER membrane-vacuolar membrane (r_3840)
   1-phosphatidyl-1D-myo-inositol (1-18:1, 2-16:1) [endoplasmic reticulum membrane] <-> 1-phosphatidyl-1D-myo-inositol (1-18:1, 2-16:1) [vacuolar membrane]

660. 1-phosphatidyl-1D-myo-inositol (1-18:1, 2-16:1) transport, ER membrane-cell envelope (r_3872)
   1-phosphatidyl-1D-myo-inositol (1-18:1, 2-16:1) [endoplasmic reticulum membrane] <-> 1-phosphatidyl-1D-myo-inositol (1-18:1, 2-16:1) [cell envelope]

661. 1-phosphatidyl-1D-myo-inositol (1-18:1, 2-16:1) transport, ER membrane-nucleus (r_3932)
   1-phosphatidyl-1D-myo-inositol (1-18:1, 2-16:1) [endoplasmic reticulum membrane] <-> 1-phosphatidyl-1D-myo-inositol (1-18:1, 2-16:1) [nucleus]

662. 1-phosphatidyl-1D-myo-inositol (1-16:0, 2-18:1) transport, cytoplasm-ER membrane (r_3566)
   1-phosphatidyl-1D-myo-inositol (1-16:0, 2-18:1) [cytoplasm] <-> 1-phosphatidyl-1D-myo-inositol (1-16:0, 2-18:1) [endoplasmic reticulum membrane]

663. 1-phosphatidyl-1D-myo-inositol (1-16:0, 2-18:1) transport, ER membrane-Golgi membrane (r_3809)
   1-phosphatidyl-1D-myo-inositol (1-16:0, 2-18:1) [endoplasmic reticulum membrane] <-> 1-phosphatidyl-1D-myo-inositol (1-16:0, 2-18:1) [Golgi membrane]

664. inositolphosphotransferase (PI (1-16:0, 2-18:1) MIPC-A (C24)) (r_3352), EC 2.-.-.-
   mannosylinositol phosphorylceramide A (C24) [Golgi] + 1-phosphatidyl-1D-myo-inositol (1-16:0, 2-18:1) [Golgi membrane] -> inositol phosphomannosylinositol phosphoceramide A (C24) [Golgi] + diglyceride (1-16:0, 2-18:1) [Golgi membrane]
   Genes: IPT1 [YDR072C]

665. inositolphosphotransferase (PI (1-16:0, 2-18:1) MIPC-A (C26)) (r_3360), EC 2.-.-.-
   mannosylinositol phosphorylceramide A (C26) [Golgi] + 1-phosphatidyl-1D-myo-inositol (1-16:0, 2-18:1) [Golgi membrane] -> inositol phosphomannosylinositol phosphoceramide A (C26) [Golgi] + diglyceride (1-16:0, 2-18:1) [Golgi membrane]
   Genes: IPT1 [YDR072C]

666. inositolphosphotransferase (PI (1-16:0, 2-18:1) MIPC-B' (C24)) (r_3368), EC 2.-.-.-
   mannosylinositol phosphorylceramide B' (C24) [Golgi] + 1-phosphatidyl-1D-myo-inositol (1-16:0, 2-18:1) [Golgi membrane] -> inositol phosphomannosylinositol phosphoceramide B' (C24) [Golgi] + diglyceride (1-16:0, 2-18:1) [Golgi membrane]
   Genes: IPT1 [YDR072C]

667. inositolphosphotransferase (PI (1-16:0, 2-18:1) MIPC-B' (C26)) (r_3376), EC 2.-.-.-
   mannosylinositol phosphorylceramide B' (C26) [Golgi] + 1-phosphatidyl-1D-myo-inositol (1-16:0, 2-18:1) [Golgi membrane] -> inositol phosphomannosylinositol phosphoceramide B' (C26) [Golgi] + diglyceride (1-16:0, 2-18:1) [Golgi membrane]
   Genes: IPT1 [YDR072C]

668. inositolphosphotransferase (PI (1-16:0, 2-18:1) MIPC-B (C24)) (r_3384), EC 2.-.-.-
   mannosylinositol phosphorylceramide B (C24) [Golgi] + 1-phosphatidyl-1D-myo-inositol (1-16:0, 2-18:1) [Golgi membrane] -> inositol phosphomannosylinositol phosphoceramide B (C24) [Golgi] + diglyceride (1-16:0, 2-18:1) [Golgi membrane]
   Genes: IPT1 [YDR072C]

669. inositolphosphotransferase (PI (1-16:0, 2-18:1) MIPC-B (C26)) (r_3392), EC 2.-.-.-
   mannosylinositol phosphorylceramide B (C26) [Golgi] + 1-phosphatidyl-1D-myo-inositol (1-16:0, 2-18:1) [Golgi membrane] -> inositol phosphomannosylinositol phosphoceramide B (C26) [Golgi] + diglyceride (1-16:0, 2-18:1) [Golgi membrane]
   Genes: IPT1 [YDR072C]

670. inositolphosphotransferase (PI (1-16:0, 2-18:1) MIPC-C (C24)) (r_3400), EC 2.-.-.-
   mannosylinositol phosphorylceramide C (C24) [Golgi] + 1-phosphatidyl-1D-myo-inositol (1-16:0, 2-18:1) [Golgi membrane] -> inositol phosphomannosylinositol phosphoceramide C (C24) [Golgi] + diglyceride (1-16:0, 2-18:1) [Golgi membrane]
   Genes: IPT1 [YDR072C]

671. inositolphosphotransferase (PI (1-16:0, 2-18:1) MIPC-C (C26)) (r_3408), EC 2.-.-.-
   mannosylinositol phosphorylceramide C (C26) [Golgi] + 1-phosphatidyl-1D-myo-inositol (1-16:0, 2-18:1) [Golgi membrane] -> inositol phosphomannosylinositol phosphoceramide C (C26) [Golgi] + diglyceride (1-16:0, 2-18:1) [Golgi membrane]
   Genes: IPT1 [YDR072C]

672. inositolphosphotransferase (PI (1-16:0, 2-18:1) MIPC-D (C24)) (r_3416), EC 2.-.-.-
   mannosylinositol phosphorylceramide D (C24) [Golgi] + 1-phosphatidyl-1D-myo-inositol (1-16:0, 2-18:1) [Golgi membrane] -> inositol phosphomannosylinositol phosphoceramide D (C24) [Golgi] + diglyceride (1-16:0, 2-18:1) [Golgi membrane]
   Genes: IPT1 [YDR072C]

673. inositolphosphotransferase (PI (1-16:0, 2-18:1) MIPC-D (C26)) (r_3424), EC 2.-.-.-
   mannosylinositol phosphorylceramide D (C26) [Golgi] + 1-phosphatidyl-1D-myo-inositol (1-16:0, 2-18:1) [Golgi membrane] -> inositol phosphomannosylinositol phosphoceramide D (C26) [Golgi] + diglyceride (1-16:0, 2-18:1) [Golgi membrane]
   Genes: IPT1 [YDR072C]

674. IPC synthase (PI (1-16:0, 2-18:1) ceramide-1 (C24)) (r_3432), EC 2.-.-.-
   ceramide-1 (C24) [Golgi] + 1-phosphatidyl-1D-myo-inositol (1-16:0, 2-18:1) [Golgi membrane] -> inositol-P-ceramide A (C24) [Golgi] + diglyceride (1-16:0, 2-18:1) [Golgi membrane]
   Genes: KEI1 [YDR367W] and AUR1 [YKL004W]

675. IPC synthase (PI (1-16:0, 2-18:1) ceramide-1 (C26)) (r_3440), EC 2.-.-.-
   ceramide-1 (C26) [Golgi] + 1-phosphatidyl-1D-myo-inositol (1-16:0, 2-18:1) [Golgi membrane] -> inositol-P-ceramide A (C26) [Golgi] + diglyceride (1-16:0, 2-18:1) [Golgi membrane]
   Genes: KEI1 [YDR367W] and AUR1 [YKL004W]

676. IPC synthase (PI (1-16:0, 2-18:1) ceramide-2 (C24)) (r_3464), EC 2.-.-.-
   ceramide-2 (C24) [Golgi] + 1-phosphatidyl-1D-myo-inositol (1-16:0, 2-18:1) [Golgi membrane] -> inositol-P-ceramide B (C24) [Golgi] + diglyceride (1-16:0, 2-18:1) [Golgi membrane]
   Genes: KEI1 [YDR367W] and AUR1 [YKL004W]

677. IPC synthase (PI (1-16:0, 2-18:1) ceramide-2 (C26)) (r_3472), EC 2.-.-.-
   ceramide-2 (C26) [Golgi] + 1-phosphatidyl-1D-myo-inositol (1-16:0, 2-18:1) [Golgi membrane] -> inositol-P-ceramide B (C26) [Golgi] + diglyceride (1-16:0, 2-18:1) [Golgi membrane]
   Genes: KEI1 [YDR367W] and AUR1 [YKL004W]

678. IPC synthase (PI (1-16:0, 2-18:1) ceramide-4 (C24)) (r_3496), EC 2.-.-.-
   ceramide-4 (C24) [Golgi] + 1-phosphatidyl-1D-myo-inositol (1-16:0, 2-18:1) [Golgi membrane] -> inositol-P-ceramide D (C24) [Golgi] + diglyceride (1-16:0, 2-18:1) [Golgi membrane]
   Genes: KEI1 [YDR367W] and AUR1 [YKL004W]

679. IPC synthase (PI (1-16:0, 2-18:1) ceramide-4 (C26)) (r_3504), EC 2.-.-.-
   ceramide-4 (C26) [Golgi] + 1-phosphatidyl-1D-myo-inositol (1-16:0, 2-18:1) [Golgi membrane] -> inositol-P-ceramide D (C26) [Golgi] + diglyceride (1-16:0, 2-18:1) [Golgi membrane]
   Genes: KEI1 [YDR367W] and AUR1 [YKL004W]

680. 1-phosphatidyl-1D-myo-inositol (1-16:0, 2-18:1) transport, ER membrane-vacuolar membrane (r_3841)
   1-phosphatidyl-1D-myo-inositol (1-16:0, 2-18:1) [endoplasmic reticulum membrane] <-> 1-phosphatidyl-1D-myo-inositol (1-16:0, 2-18:1) [vacuolar membrane]

681. 1-phosphatidyl-1D-myo-inositol (1-16:0, 2-18:1) transport, ER membrane-cell envelope (r_3873)
   1-phosphatidyl-1D-myo-inositol (1-16:0, 2-18:1) [endoplasmic reticulum membrane] <-> 1-phosphatidyl-1D-myo-inositol (1-16:0, 2-18:1) [cell envelope]

682. 1-phosphatidyl-1D-myo-inositol (1-16:0, 2-18:1) transport, ER membrane-nucleus (r_3933)
   1-phosphatidyl-1D-myo-inositol (1-16:0, 2-18:1) [endoplasmic reticulum membrane] <-> 1-phosphatidyl-1D-myo-inositol (1-16:0, 2-18:1) [nucleus]

683. 1-phosphatidyl-1D-myo-inositol (1-16:1, 2-18:1) transport, cytoplasm-ER membrane (r_3567)
   1-phosphatidyl-1D-myo-inositol (1-16:1, 2-18:1) [cytoplasm] <-> 1-phosphatidyl-1D-myo-inositol (1-16:1, 2-18:1) [endoplasmic reticulum membrane]

684. 1-phosphatidyl-1D-myo-inositol (1-16:1, 2-18:1) transport, ER membrane-Golgi membrane (r_3810)
   1-phosphatidyl-1D-myo-inositol (1-16:1, 2-18:1) [endoplasmic reticulum membrane] <-> 1-phosphatidyl-1D-myo-inositol (1-16:1, 2-18:1) [Golgi membrane]

685. inositolphosphotransferase (PI (1-16:1, 2-18:1) MIPC-A (C24)) (r_3353), EC 2.-.-.-
   mannosylinositol phosphorylceramide A (C24) [Golgi] + 1-phosphatidyl-1D-myo-inositol (1-16:1, 2-18:1) [Golgi membrane] -> inositol phosphomannosylinositol phosphoceramide A (C24) [Golgi] + diglyceride (1-16:1, 2-18:1) [Golgi membrane]
   Genes: IPT1 [YDR072C]

686. inositolphosphotransferase (PI (1-16:1, 2-18:1) MIPC-A (C26)) (r_3361), EC 2.-.-.-
   mannosylinositol phosphorylceramide A (C26) [Golgi] + 1-phosphatidyl-1D-myo-inositol (1-16:1, 2-18:1) [Golgi membrane] -> inositol phosphomannosylinositol phosphoceramide A (C26) [Golgi] + diglyceride (1-16:1, 2-18:1) [Golgi membrane]
   Genes: IPT1 [YDR072C]

687. inositolphosphotransferase (PI (1-16:1, 2-18:1) MIPC-B' (C24)) (r_3369), EC 2.-.-.-
   mannosylinositol phosphorylceramide B' (C24) [Golgi] + 1-phosphatidyl-1D-myo-inositol (1-16:1, 2-18:1) [Golgi membrane] -> inositol phosphomannosylinositol phosphoceramide B' (C24) [Golgi] + diglyceride (1-16:1, 2-18:1) [Golgi membrane]
   Genes: IPT1 [YDR072C]

688. inositolphosphotransferase (PI (1-16:1, 2-18:1) MIPC-B' (C26)) (r_3377), EC 2.-.-.-
   mannosylinositol phosphorylceramide B' (C26) [Golgi] + 1-phosphatidyl-1D-myo-inositol (1-16:1, 2-18:1) [Golgi membrane] -> inositol phosphomannosylinositol phosphoceramide B' (C26) [Golgi] + diglyceride (1-16:1, 2-18:1) [Golgi membrane]
   Genes: IPT1 [YDR072C]

689. inositolphosphotransferase (PI (1-16:1, 2-18:1) MIPC-B (C24)) (r_3385), EC 2.-.-.-
   mannosylinositol phosphorylceramide B (C24) [Golgi] + 1-phosphatidyl-1D-myo-inositol (1-16:1, 2-18:1) [Golgi membrane] -> inositol phosphomannosylinositol phosphoceramide B (C24) [Golgi] + diglyceride (1-16:1, 2-18:1) [Golgi membrane]
   Genes: IPT1 [YDR072C]

690. inositolphosphotransferase (PI (1-16:1, 2-18:1) MIPC-B (C26)) (r_3393), EC 2.-.-.-
   mannosylinositol phosphorylceramide B (C26) [Golgi] + 1-phosphatidyl-1D-myo-inositol (1-16:1, 2-18:1) [Golgi membrane] -> inositol phosphomannosylinositol phosphoceramide B (C26) [Golgi] + diglyceride (1-16:1, 2-18:1) [Golgi membrane]
   Genes: IPT1 [YDR072C]

691. inositolphosphotransferase (PI (1-16:1, 2-18:1) MIPC-C (C24)) (r_3401), EC 2.-.-.-
   mannosylinositol phosphorylceramide C (C24) [Golgi] + 1-phosphatidyl-1D-myo-inositol (1-16:1, 2-18:1) [Golgi membrane] -> inositol phosphomannosylinositol phosphoceramide C (C24) [Golgi] + diglyceride (1-16:1, 2-18:1) [Golgi membrane]
   Genes: IPT1 [YDR072C]

692. inositolphosphotransferase (PI (1-16:1, 2-18:1) MIPC-C (C26)) (r_3409), EC 2.-.-.-
   mannosylinositol phosphorylceramide C (C26) [Golgi] + 1-phosphatidyl-1D-myo-inositol (1-16:1, 2-18:1) [Golgi membrane] -> inositol phosphomannosylinositol phosphoceramide C (C26) [Golgi] + diglyceride (1-16:1, 2-18:1) [Golgi membrane]
   Genes: IPT1 [YDR072C]

693. inositolphosphotransferase (PI (1-16:1, 2-18:1) MIPC-D (C24)) (r_3417), EC 2.-.-.-
   mannosylinositol phosphorylceramide D (C24) [Golgi] + 1-phosphatidyl-1D-myo-inositol (1-16:1, 2-18:1) [Golgi membrane] -> inositol phosphomannosylinositol phosphoceramide D (C24) [Golgi] + diglyceride (1-16:1, 2-18:1) [Golgi membrane]
   Genes: IPT1 [YDR072C]

694. inositolphosphotransferase (PI (1-16:1, 2-18:1) MIPC-D (C26)) (r_3425), EC 2.-.-.-
   mannosylinositol phosphorylceramide D (C26) [Golgi] + 1-phosphatidyl-1D-myo-inositol (1-16:1, 2-18:1) [Golgi membrane] -> inositol phosphomannosylinositol phosphoceramide D (C26) [Golgi] + diglyceride (1-16:1, 2-18:1) [Golgi membrane]
   Genes: IPT1 [YDR072C]

695. IPC synthase (PI (1-16:1, 2-18:1) ceramide-1 (C24)) (r_3433), EC 2.-.-.-
   ceramide-1 (C24) [Golgi] + 1-phosphatidyl-1D-myo-inositol (1-16:1, 2-18:1) [Golgi membrane] -> inositol-P-ceramide A (C24) [Golgi] + diglyceride (1-16:1, 2-18:1) [Golgi membrane]
   Genes: KEI1 [YDR367W] and AUR1 [YKL004W]

696. IPC synthase (PI (1-16:1, 2-18:1) ceramide-1 (C26)) (r_3441), EC 2.-.-.-
   ceramide-1 (C26) [Golgi] + 1-phosphatidyl-1D-myo-inositol (1-16:1, 2-18:1) [Golgi membrane] -> inositol-P-ceramide A (C26) [Golgi] + diglyceride (1-16:1, 2-18:1) [Golgi membrane]
   Genes: KEI1 [YDR367W] and AUR1 [YKL004W]

697. IPC synthase (PI (1-16:1, 2-18:1) ceramide-2 (C24)) (r_3465), EC 2.-.-.-
   ceramide-2 (C24) [Golgi] + 1-phosphatidyl-1D-myo-inositol (1-16:1, 2-18:1) [Golgi membrane] -> inositol-P-ceramide B (C24) [Golgi] + diglyceride (1-16:1, 2-18:1) [Golgi membrane]
   Genes: KEI1 [YDR367W] and AUR1 [YKL004W]

698. IPC synthase (PI (1-16:1, 2-18:1) ceramide-2 (C26)) (r_3473), EC 2.-.-.-
   ceramide-2 (C26) [Golgi] + 1-phosphatidyl-1D-myo-inositol (1-16:1, 2-18:1) [Golgi membrane] -> inositol-P-ceramide B (C26) [Golgi] + diglyceride (1-16:1, 2-18:1) [Golgi membrane]
   Genes: KEI1 [YDR367W] and AUR1 [YKL004W]

699. IPC synthase (PI (1-16:1, 2-18:1) ceramide-4 (C24)) (r_3497), EC 2.-.-.-
   ceramide-4 (C24) [Golgi] + 1-phosphatidyl-1D-myo-inositol (1-16:1, 2-18:1) [Golgi membrane] -> inositol-P-ceramide D (C24) [Golgi] + diglyceride (1-16:1, 2-18:1) [Golgi membrane]
   Genes: KEI1 [YDR367W] and AUR1 [YKL004W]

700. IPC synthase (PI (1-16:1, 2-18:1) ceramide-4 (C26)) (r_3505), EC 2.-.-.-
   ceramide-4 (C26) [Golgi] + 1-phosphatidyl-1D-myo-inositol (1-16:1, 2-18:1) [Golgi membrane] -> inositol-P-ceramide D (C26) [Golgi] + diglyceride (1-16:1, 2-18:1) [Golgi membrane]
   Genes: KEI1 [YDR367W] and AUR1 [YKL004W]

701. 1-phosphatidyl-1D-myo-inositol (1-16:1, 2-18:1) transport, ER membrane-vacuolar membrane (r_3842)
   1-phosphatidyl-1D-myo-inositol (1-16:1, 2-18:1) [endoplasmic reticulum membrane] <-> 1-phosphatidyl-1D-myo-inositol (1-16:1, 2-18:1) [vacuolar membrane]

702. 1-phosphatidyl-1D-myo-inositol (1-16:1, 2-18:1) transport, ER membrane-cell envelope (r_3874)
   1-phosphatidyl-1D-myo-inositol (1-16:1, 2-18:1) [endoplasmic reticulum membrane] <-> 1-phosphatidyl-1D-myo-inositol (1-16:1, 2-18:1) [cell envelope]

703. 1-phosphatidyl-1D-myo-inositol (1-16:1, 2-18:1) transport, ER membrane-nucleus (r_3934)
   1-phosphatidyl-1D-myo-inositol (1-16:1, 2-18:1) [endoplasmic reticulum membrane] <-> 1-phosphatidyl-1D-myo-inositol (1-16:1, 2-18:1) [nucleus]

704. 1-phosphatidyl-1D-myo-inositol (1-18:0, 2-18:1) transport, cytoplasm-ER membrane (r_3568)
   1-phosphatidyl-1D-myo-inositol (1-18:0, 2-18:1) [cytoplasm] <-> 1-phosphatidyl-1D-myo-inositol (1-18:0, 2-18:1) [endoplasmic reticulum membrane]

705. 1-phosphatidyl-1D-myo-inositol (1-18:0, 2-18:1) transport, ER membrane-Golgi membrane (r_3811)
   1-phosphatidyl-1D-myo-inositol (1-18:0, 2-18:1) [endoplasmic reticulum membrane] <-> 1-phosphatidyl-1D-myo-inositol (1-18:0, 2-18:1) [Golgi membrane]

706. inositolphosphotransferase (PI (1-18:0, 2-18:1) MIPC-A (C24)) (r_3354), EC 2.-.-.-
   mannosylinositol phosphorylceramide A (C24) [Golgi] + 1-phosphatidyl-1D-myo-inositol (1-18:0, 2-18:1) [Golgi membrane] -> inositol phosphomannosylinositol phosphoceramide A (C24) [Golgi] + diglyceride (1-18:0, 2-18:1) [Golgi membrane]
   Genes: IPT1 [YDR072C]

707. inositolphosphotransferase (PI (1-18:0, 2-18:1) MIPC-A (C26)) (r_3362), EC 2.-.-.-
   mannosylinositol phosphorylceramide A (C26) [Golgi] + 1-phosphatidyl-1D-myo-inositol (1-18:0, 2-18:1) [Golgi membrane] -> inositol phosphomannosylinositol phosphoceramide A (C26) [Golgi] + diglyceride (1-18:0, 2-18:1) [Golgi membrane]
   Genes: IPT1 [YDR072C]

708. inositolphosphotransferase (PI (1-18:0, 2-18:1) MIPC-B' (C24)) (r_3370), EC 2.-.-.-
   mannosylinositol phosphorylceramide B' (C24) [Golgi] + 1-phosphatidyl-1D-myo-inositol (1-18:0, 2-18:1) [Golgi membrane] -> inositol phosphomannosylinositol phosphoceramide B' (C24) [Golgi] + diglyceride (1-18:0, 2-18:1) [Golgi membrane]
   Genes: IPT1 [YDR072C]

709. inositolphosphotransferase (PI (1-18:0, 2-18:1) MIPC-B' (C26)) (r_3378), EC 2.-.-.-
   mannosylinositol phosphorylceramide B' (C26) [Golgi] + 1-phosphatidyl-1D-myo-inositol (1-18:0, 2-18:1) [Golgi membrane] -> inositol phosphomannosylinositol phosphoceramide B' (C26) [Golgi] + diglyceride (1-18:0, 2-18:1) [Golgi membrane]
   Genes: IPT1 [YDR072C]

710. inositolphosphotransferase (PI (1-18:0, 2-18:1) MIPC-B (C24)) (r_3386), EC 2.-.-.-
   mannosylinositol phosphorylceramide B (C24) [Golgi] + 1-phosphatidyl-1D-myo-inositol (1-18:0, 2-18:1) [Golgi membrane] -> inositol phosphomannosylinositol phosphoceramide B (C24) [Golgi] + diglyceride (1-18:0, 2-18:1) [Golgi membrane]
   Genes: IPT1 [YDR072C]

711. inositolphosphotransferase (PI (1-18:0, 2-18:1) MIPC-B (C26)) (r_3394), EC 2.-.-.-
   mannosylinositol phosphorylceramide B (C26) [Golgi] + 1-phosphatidyl-1D-myo-inositol (1-18:0, 2-18:1) [Golgi membrane] -> inositol phosphomannosylinositol phosphoceramide B (C26) [Golgi] + diglyceride (1-18:0, 2-18:1) [Golgi membrane]
   Genes: IPT1 [YDR072C]

712. inositolphosphotransferase (PI (1-18:0, 2-18:1) MIPC-C (C24)) (r_3402), EC 2.-.-.-
   mannosylinositol phosphorylceramide C (C24) [Golgi] + 1-phosphatidyl-1D-myo-inositol (1-18:0, 2-18:1) [Golgi membrane] -> inositol phosphomannosylinositol phosphoceramide C (C24) [Golgi] + diglyceride (1-18:0, 2-18:1) [Golgi membrane]
   Genes: IPT1 [YDR072C]

713. inositolphosphotransferase (PI (1-18:0, 2-18:1) MIPC-C (C26)) (r_3410), EC 2.-.-.-
   mannosylinositol phosphorylceramide C (C26) [Golgi] + 1-phosphatidyl-1D-myo-inositol (1-18:0, 2-18:1) [Golgi membrane] -> inositol phosphomannosylinositol phosphoceramide C (C26) [Golgi] + diglyceride (1-18:0, 2-18:1) [Golgi membrane]
   Genes: IPT1 [YDR072C]

714. inositolphosphotransferase (PI (1-18:0, 2-18:1) MIPC-D (C24)) (r_3418), EC 2.-.-.-
   mannosylinositol phosphorylceramide D (C24) [Golgi] + 1-phosphatidyl-1D-myo-inositol (1-18:0, 2-18:1) [Golgi membrane] -> inositol phosphomannosylinositol phosphoceramide D (C24) [Golgi] + diglyceride (1-18:0, 2-18:1) [Golgi membrane]
   Genes: IPT1 [YDR072C]

715. inositolphosphotransferase (PI (1-18:0, 2-18:1) MIPC-D (C26)) (r_3426), EC 2.-.-.-
   mannosylinositol phosphorylceramide D (C26) [Golgi] + 1-phosphatidyl-1D-myo-inositol (1-18:0, 2-18:1) [Golgi membrane] -> inositol phosphomannosylinositol phosphoceramide D (C26) [Golgi] + diglyceride (1-18:0, 2-18:1) [Golgi membrane]
   Genes: IPT1 [YDR072C]

716. IPC synthase (PI (1-18:0, 2-18:1) ceramide-1 (C24)) (r_3434), EC 2.-.-.-
   ceramide-1 (C24) [Golgi] + 1-phosphatidyl-1D-myo-inositol (1-18:0, 2-18:1) [Golgi membrane] -> inositol-P-ceramide A (C24) [Golgi] + diglyceride (1-18:0, 2-18:1) [Golgi membrane]
   Genes: KEI1 [YDR367W] and AUR1 [YKL004W]

717. IPC synthase (PI (1-18:0, 2-18:1) ceramide-1 (C26)) (r_3442), EC 2.-.-.-
   ceramide-1 (C26) [Golgi] + 1-phosphatidyl-1D-myo-inositol (1-18:0, 2-18:1) [Golgi membrane] -> inositol-P-ceramide A (C26) [Golgi] + diglyceride (1-18:0, 2-18:1) [Golgi membrane]
   Genes: KEI1 [YDR367W] and AUR1 [YKL004W]

718. IPC synthase (PI (1-18:0, 2-18:1) ceramide-2 (C24)) (r_3466), EC 2.-.-.-
   ceramide-2 (C24) [Golgi] + 1-phosphatidyl-1D-myo-inositol (1-18:0, 2-18:1) [Golgi membrane] -> inositol-P-ceramide B (C24) [Golgi] + diglyceride (1-18:0, 2-18:1) [Golgi membrane]
   Genes: KEI1 [YDR367W] and AUR1 [YKL004W]

719. IPC synthase (PI (1-18:0, 2-18:1) ceramide-2 (C26)) (r_3474), EC 2.-.-.-
   ceramide-2 (C26) [Golgi] + 1-phosphatidyl-1D-myo-inositol (1-18:0, 2-18:1) [Golgi membrane] -> inositol-P-ceramide B (C26) [Golgi] + diglyceride (1-18:0, 2-18:1) [Golgi membrane]
   Genes: KEI1 [YDR367W] and AUR1 [YKL004W]

720. IPC synthase (PI (1-18:0, 2-18:1) ceramide-4 (C24)) (r_3498), EC 2.-.-.-
   ceramide-4 (C24) [Golgi] + 1-phosphatidyl-1D-myo-inositol (1-18:0, 2-18:1) [Golgi membrane] -> inositol-P-ceramide D (C24) [Golgi] + diglyceride (1-18:0, 2-18:1) [Golgi membrane]
   Genes: KEI1 [YDR367W] and AUR1 [YKL004W]

721. IPC synthase (PI (1-18:0, 2-18:1) ceramide-4 (C26)) (r_3506), EC 2.-.-.-
   ceramide-4 (C26) [Golgi] + 1-phosphatidyl-1D-myo-inositol (1-18:0, 2-18:1) [Golgi membrane] -> inositol-P-ceramide D (C26) [Golgi] + diglyceride (1-18:0, 2-18:1) [Golgi membrane]
   Genes: KEI1 [YDR367W] and AUR1 [YKL004W]

722. 1-phosphatidyl-1D-myo-inositol (1-18:0, 2-18:1) transport, ER membrane-vacuolar membrane (r_3843)
   1-phosphatidyl-1D-myo-inositol (1-18:0, 2-18:1) [endoplasmic reticulum membrane] <-> 1-phosphatidyl-1D-myo-inositol (1-18:0, 2-18:1) [vacuolar membrane]

723. 1-phosphatidyl-1D-myo-inositol (1-18:0, 2-18:1) transport, ER membrane-cell envelope (r_3875)
   1-phosphatidyl-1D-myo-inositol (1-18:0, 2-18:1) [endoplasmic reticulum membrane] <-> 1-phosphatidyl-1D-myo-inositol (1-18:0, 2-18:1) [cell envelope]

724. 1-phosphatidyl-1D-myo-inositol (1-18:0, 2-18:1) transport, ER membrane-nucleus (r_3935)
   1-phosphatidyl-1D-myo-inositol (1-18:0, 2-18:1) [endoplasmic reticulum membrane] <-> 1-phosphatidyl-1D-myo-inositol (1-18:0, 2-18:1) [nucleus]

725. 1-phosphatidyl-1D-myo-inositol (1-18:1, 2-18:1) transport, cytoplasm-ER membrane (r_3569)
   1-phosphatidyl-1D-myo-inositol (1-18:1, 2-18:1) [cytoplasm] <-> 1-phosphatidyl-1D-myo-inositol (1-18:1, 2-18:1) [endoplasmic reticulum membrane]

726. 1-phosphatidyl-1D-myo-inositol (1-18:1, 2-18:1) transport, ER membrane-Golgi membrane (r_3812)
   1-phosphatidyl-1D-myo-inositol (1-18:1, 2-18:1) [endoplasmic reticulum membrane] <-> 1-phosphatidyl-1D-myo-inositol (1-18:1, 2-18:1) [Golgi membrane]

727. inositolphosphotransferase (PI (1-18:1, 2-18:1) MIPC-A (C24)) (r_3355), EC 2.-.-.-
   mannosylinositol phosphorylceramide A (C24) [Golgi] + 1-phosphatidyl-1D-myo-inositol (1-18:1, 2-18:1) [Golgi membrane] -> inositol phosphomannosylinositol phosphoceramide A (C24) [Golgi] + diglyceride (1-18:1, 2-18:1) [Golgi membrane]
   Genes: IPT1 [YDR072C]

728. inositolphosphotransferase (PI (1-18:1, 2-18:1) MIPC-A (C26)) (r_3363), EC 2.-.-.-
   mannosylinositol phosphorylceramide A (C26) [Golgi] + 1-phosphatidyl-1D-myo-inositol (1-18:1, 2-18:1) [Golgi membrane] -> inositol phosphomannosylinositol phosphoceramide A (C26) [Golgi] + diglyceride (1-18:1, 2-18:1) [Golgi membrane]
   Genes: IPT1 [YDR072C]

729. inositolphosphotransferase (PI (1-18:1, 2-18:1) MIPC-B' (C24)) (r_3371), EC 2.-.-.-
   mannosylinositol phosphorylceramide B' (C24) [Golgi] + 1-phosphatidyl-1D-myo-inositol (1-18:1, 2-18:1) [Golgi membrane] -> inositol phosphomannosylinositol phosphoceramide B' (C24) [Golgi] + diglyceride (1-18:1, 2-18:1) [Golgi membrane]
   Genes: IPT1 [YDR072C]

730. inositolphosphotransferase (PI (1-18:1, 2-18:1) MIPC-B' (C26)) (r_3379), EC 2.-.-.-
   mannosylinositol phosphorylceramide B' (C26) [Golgi] + 1-phosphatidyl-1D-myo-inositol (1-18:1, 2-18:1) [Golgi membrane] -> inositol phosphomannosylinositol phosphoceramide B' (C26) [Golgi] + diglyceride (1-18:1, 2-18:1) [Golgi membrane]
   Genes: IPT1 [YDR072C]

731. inositolphosphotransferase (PI (1-18:1, 2-18:1) MIPC-B (C24)) (r_3387), EC 2.-.-.-
   mannosylinositol phosphorylceramide B (C24) [Golgi] + 1-phosphatidyl-1D-myo-inositol (1-18:1, 2-18:1) [Golgi membrane] -> inositol phosphomannosylinositol phosphoceramide B (C24) [Golgi] + diglyceride (1-18:1, 2-18:1) [Golgi membrane]
   Genes: IPT1 [YDR072C]

732. inositolphosphotransferase (PI (1-18:1, 2-18:1) MIPC-B (C26)) (r_3395), EC 2.-.-.-
   mannosylinositol phosphorylceramide B (C26) [Golgi] + 1-phosphatidyl-1D-myo-inositol (1-18:1, 2-18:1) [Golgi membrane] -> inositol phosphomannosylinositol phosphoceramide B (C26) [Golgi] + diglyceride (1-18:1, 2-18:1) [Golgi membrane]
   Genes: IPT1 [YDR072C]

733. inositolphosphotransferase (PI (1-18:1, 2-18:1) MIPC-C (C24)) (r_3403), EC 2.-.-.-
   mannosylinositol phosphorylceramide C (C24) [Golgi] + 1-phosphatidyl-1D-myo-inositol (1-18:1, 2-18:1) [Golgi membrane] -> inositol phosphomannosylinositol phosphoceramide C (C24) [Golgi] + diglyceride (1-18:1, 2-18:1) [Golgi membrane]
   Genes: IPT1 [YDR072C]

734. inositolphosphotransferase (PI (1-18:1, 2-18:1) MIPC-C (C26)) (r_3411), EC 2.-.-.-
   mannosylinositol phosphorylceramide C (C26) [Golgi] + 1-phosphatidyl-1D-myo-inositol (1-18:1, 2-18:1) [Golgi membrane] -> inositol phosphomannosylinositol phosphoceramide C (C26) [Golgi] + diglyceride (1-18:1, 2-18:1) [Golgi membrane]
   Genes: IPT1 [YDR072C]

735. inositolphosphotransferase (PI (1-18:1, 2-18:1) MIPC-D (C24)) (r_3419), EC 2.-.-.-
   mannosylinositol phosphorylceramide D (C24) [Golgi] + 1-phosphatidyl-1D-myo-inositol (1-18:1, 2-18:1) [Golgi membrane] -> inositol phosphomannosylinositol phosphoceramide D (C24) [Golgi] + diglyceride (1-18:1, 2-18:1) [Golgi membrane]
   Genes: IPT1 [YDR072C]

736. inositolphosphotransferase (PI (1-18:1, 2-18:1) MIPC-D (C26)) (r_3427), EC 2.-.-.-
   mannosylinositol phosphorylceramide D (C26) [Golgi] + 1-phosphatidyl-1D-myo-inositol (1-18:1, 2-18:1) [Golgi membrane] -> inositol phosphomannosylinositol phosphoceramide D (C26) [Golgi] + diglyceride (1-18:1, 2-18:1) [Golgi membrane]
   Genes: IPT1 [YDR072C]

737. IPC synthase (PI (1-18:1, 2-18:1) ceramide-1 (C24)) (r_3435), EC 2.-.-.-
   ceramide-1 (C24) [Golgi] + 1-phosphatidyl-1D-myo-inositol (1-18:1, 2-18:1) [Golgi membrane] -> inositol-P-ceramide A (C24) [Golgi] + diglyceride (1-18:1, 2-18:1) [Golgi membrane]
   Genes: KEI1 [YDR367W] and AUR1 [YKL004W]

738. IPC synthase (PI (1-18:1, 2-18:1) ceramide-1 (C26)) (r_3443), EC 2.-.-.-
   ceramide-1 (C26) [Golgi] + 1-phosphatidyl-1D-myo-inositol (1-18:1, 2-18:1) [Golgi membrane] -> inositol-P-ceramide A (C26) [Golgi] + diglyceride (1-18:1, 2-18:1) [Golgi membrane]
   Genes: KEI1 [YDR367W] and AUR1 [YKL004W]

739. IPC synthase (PI (1-18:1, 2-18:1) ceramide-2 (C24)) (r_3467), EC 2.-.-.-
   ceramide-2 (C24) [Golgi] + 1-phosphatidyl-1D-myo-inositol (1-18:1, 2-18:1) [Golgi membrane] -> inositol-P-ceramide B (C24) [Golgi] + diglyceride (1-18:1, 2-18:1) [Golgi membrane]
   Genes: KEI1 [YDR367W] and AUR1 [YKL004W]

740. IPC synthase (PI (1-18:1, 2-18:1) ceramide-2 (C26)) (r_3475), EC 2.-.-.-
   ceramide-2 (C26) [Golgi] + 1-phosphatidyl-1D-myo-inositol (1-18:1, 2-18:1) [Golgi membrane] -> inositol-P-ceramide B (C26) [Golgi] + diglyceride (1-18:1, 2-18:1) [Golgi membrane]
   Genes: KEI1 [YDR367W] and AUR1 [YKL004W]

741. IPC synthase (PI (1-18:1, 2-18:1) ceramide-4 (C24)) (r_3499), EC 2.-.-.-
   ceramide-4 (C24) [Golgi] + 1-phosphatidyl-1D-myo-inositol (1-18:1, 2-18:1) [Golgi membrane] -> inositol-P-ceramide D (C24) [Golgi] + diglyceride (1-18:1, 2-18:1) [Golgi membrane]
   Genes: KEI1 [YDR367W] and AUR1 [YKL004W]

742. IPC synthase (PI (1-18:1, 2-18:1) ceramide-4 (C26)) (r_3507), EC 2.-.-.-
   ceramide-4 (C26) [Golgi] + 1-phosphatidyl-1D-myo-inositol (1-18:1, 2-18:1) [Golgi membrane] -> inositol-P-ceramide D (C26) [Golgi] + diglyceride (1-18:1, 2-18:1) [Golgi membrane]
   Genes: KEI1 [YDR367W] and AUR1 [YKL004W]

743. 1-phosphatidyl-1D-myo-inositol (1-18:1, 2-18:1) transport, ER membrane-vacuolar membrane (r_3844)
   1-phosphatidyl-1D-myo-inositol (1-18:1, 2-18:1) [endoplasmic reticulum membrane] <-> 1-phosphatidyl-1D-myo-inositol (1-18:1, 2-18:1) [vacuolar membrane]

744. 1-phosphatidyl-1D-myo-inositol (1-18:1, 2-18:1) transport, ER membrane-cell envelope (r_3876)
   1-phosphatidyl-1D-myo-inositol (1-18:1, 2-18:1) [endoplasmic reticulum membrane] <-> 1-phosphatidyl-1D-myo-inositol (1-18:1, 2-18:1) [cell envelope]

745. 1-phosphatidyl-1D-myo-inositol (1-18:1, 2-18:1) transport, ER membrane-nucleus (r_3936)
   1-phosphatidyl-1D-myo-inositol (1-18:1, 2-18:1) [endoplasmic reticulum membrane] <-> 1-phosphatidyl-1D-myo-inositol (1-18:1, 2-18:1) [nucleus]

746. lauroyl-CoA transport, cytoplasm-lipid particle (r_3575)
   lauroyl-CoA [cytoplasm] <-> lauroyl-CoA [lipid particle]

747. myristoyl-CoA transport, cytoplasm-lipid particle (r_3576)
   myristoyl-CoA [cytoplasm] <-> myristoyl-CoA [lipid particle]

748. palmitoyl-CoA transport, cytoplasm-lipid particle (r_3577)
   palmitoyl-CoA [cytoplasm] <-> palmitoyl-CoA [lipid particle]

749. glycerol-3-phosphate acyltransferase (16:0), lipid particle (r_2316), EC 2.3.1.15, 2.3.1.42
   glycerol 3-phosphate [lipid particle] + 2 H+ [endoplasmic reticulum membrane] + palmitoyl-CoA [lipid particle] -> CoA [lipid particle] + 1-acyl-sn-glycerol 3-phosphate (16:0) [lipid particle]
   Genes: GPT2 [YKR067W]